# Biosynthesis of secondary metabolites - Natrinema pellirubrum (part 1 of 2)
KEGG pathway npe01110
Organism: Natrinema pellirubrum (Prokaryotes > Archaea > Methanobacteriota > Natrinema)
Derived from the reference map by orthology, which does not show that the pathway is active here.
Class: Pathway map

Valine/isoleucine biosynthesis, pyruvate => valine / 2-oxobutanoate => isoleucine (module M00019, complete in this genome):
(1) Pyruvate <=> (S)-2-Acetolactate. (S)-2-Acetolactate + CO2 <=> 2 Pyruvate (R00226, EC 2.2.1.6). Catalysed by acetolactate synthase I/II/III large subunit: Natpe_0982, Natpe_1762, Natpe_3185; acetolactate synthase I/III small subunit: Natpe_0981.
(2) (S)-2-Acetolactate <=> 3-Hydroxy-3-methyl-2-oxobutanoic acid (R05071, EC 1.1.1.86). Catalysed by ketol-acid reductoisomerase: Natpe_0980.
(3) 3-Hydroxy-3-methyl-2-oxobutanoic acid <=> (R)-2,3-Dihydroxy-3-methylbutanoate. (R)-2,3-Dihydroxy-3-methylbutanoate + NADP+ <=> 3-Hydroxy-3-methyl-2-oxobutanoic acid + NADPH + H+ (R04440, EC 1.1.1.86). Catalysed by ketol-acid reductoisomerase: Natpe_0980.
* Alternative to steps 2-3: (S)-2-Acetolactate => (R)-2,3-Dihydroxy-3-methylbutanoate. (R)-2,3-Dihydroxy-3-methylbutanoate + NADP+ <=> (S)-2-Acetolactate + NADPH + H+ (R04439, EC 1.1.1.86). Catalysed by ketol-acid reductoisomerase: Natpe_0980.
(4) (R)-2,3-Dihydroxy-3-methylbutanoate <=> 3-Methyl-2-oxobutanoic acid. (R)-2,3-Dihydroxy-3-methylbutanoate <=> 3-Methyl-2-oxobutanoic acid + H2O (R04441, EC 4.2.1.9). Catalysed by dihydroxy-acid dehydratase: Natpe_2070, Natpe_4438.
(5) 3-Methyl-2-oxobutanoic acid <=> L-Valine. L-Valine + 2-Oxoglutarate <=> 3-Methyl-2-oxobutanoic acid + L-Glutamate (R01214, EC 2.6.1.42). Catalysed by branched-chain amino acid aminotransferase: Natpe_1023, Natpe_3263.
(6) New starting compound: 2-Oxobutanoate <=> (S)-2-Aceto-2-hydroxybutanoate. Pyruvate + 2-Oxobutanoate <=> (S)-2-Aceto-2-hydroxybutanoate + CO2 (R08648, EC 2.2.1.6). Catalysed by acetolactate synthase I/II/III large subunit: Natpe_0982, Natpe_1762, Natpe_3185; acetolactate synthase I/III small subunit: Natpe_0981.
(7) (S)-2-Aceto-2-hydroxybutanoate <=> (R)-3-Hydroxy-3-methyl-2-oxopentanoate (R05069, EC 1.1.1.86). Catalysed by ketol-acid reductoisomerase: Natpe_0980.
(8) (R)-3-Hydroxy-3-methyl-2-oxopentanoate <=> (R)-2,3-Dihydroxy-3-methylpentanoate. (R)-2,3-Dihydroxy-3-methylpentanoate + NADP+ <=> (R)-3-Hydroxy-3-methyl-2-oxopentanoate + NADPH + H+ (R05068, EC 1.1.1.86). Catalysed by ketol-acid reductoisomerase: Natpe_0980.
(9) (R)-2,3-Dihydroxy-3-methylpentanoate <=> (S)-3-Methyl-2-oxopentanoic acid. (R)-2,3-Dihydroxy-3-methylpentanoate <=> (S)-3-Methyl-2-oxopentanoic acid + H2O (R05070, EC 4.2.1.9). Catalysed by dihydroxy-acid dehydratase: Natpe_2070, Natpe_4438.
(10) (S)-3-Methyl-2-oxopentanoic acid <=> L-Isoleucine. L-Isoleucine + 2-Oxoglutarate <=> (S)-3-Methyl-2-oxopentanoic acid + L-Glutamate (R02199, EC 2.6.1.42). Catalysed by branched-chain amino acid aminotransferase: Natpe_1023, Natpe_3263.

Histidine biosynthesis, PRPP => histidine (module M00026, complete in this genome):
(1) 5-Phospho-alpha-D-ribose 1-diphosphate <=> 1-(5-Phospho-D-ribosyl)-ATP. 1-(5-Phospho-D-ribosyl)-ATP + Diphosphate <=> ATP + 5-Phospho-alpha-D-ribose 1-diphosphate (R01071, EC 2.4.2.17). Catalysed by ATP phosphoribosyltransferase: Natpe_0117.
(2) 1-(5-Phospho-D-ribosyl)-ATP <=> Phosphoribosyl-AMP. 1-(5-Phospho-D-ribosyl)-ATP + H2O <=> Phosphoribosyl-AMP + Diphosphate (R04035, EC 3.6.1.31). Catalysed by phosphoribosyl-ATP pyrophosphohydrolase: Natpe_0270.
(3) Phosphoribosyl-AMP <=> 5-(5-Phospho-D-ribosylaminoformimino)-1-(5-phosphoribosyl)-imidazole-4-carboxamide. Phosphoribosyl-AMP + H2O <=> 5-(5-Phospho-D-ribosylaminoformimino)-1-(5-phosphoribosyl)-imidazole-4-carboxamide (R04037, EC 3.5.4.19). Catalysed by phosphoribosyl-AMP cyclohydrolase: Natpe_0085.
(4) 5-(5-Phospho-D-ribosylaminoformimino)-1-(5-phosphoribosyl)-imidazole-4-carboxamide <=> N-(5'-Phospho-D-1'-ribulosylformimino)-5-amino-1-(5''-phospho-D-ribosyl)-4-imidazolecarboxamide (R04640, EC 5.3.1.16). Catalysed by phosphoribosylformimino-5-aminoimidazole carboxamide ribotide isomerase: Natpe_0057.
(5) N-(5'-Phospho-D-1'-ribulosylformimino)-5-amino-1-(5''-phospho-D-ribosyl)-4-imidazolecarboxamide <=> D-erythro-1-(Imidazol-4-yl)glycerol 3-phosphate. N-(5'-Phospho-D-1'-ribulosylformimino)-5-amino-1-(5''-phospho-D-ribosyl)-4-imidazolecarboxamide + L-Glutamine <=> D-erythro-1-(Imidazol-4-yl)glycerol 3-phosphate + 1-(5'-Phosphoribosyl)-5-amino-4-imidazolecarboxamide + L-Glutamate (R04558, EC 4.3.2.10). Catalysed by imidazole glycerol-phosphate synthase subunit HisF: Natpe_2340; imidazole glycerol-phosphate synthase subunit HisH: Natpe_1038.
(6) D-erythro-1-(Imidazol-4-yl)glycerol 3-phosphate <=> 3-(Imidazol-4-yl)-2-oxopropyl phosphate. D-erythro-1-(Imidazol-4-yl)glycerol 3-phosphate <=> 3-(Imidazol-4-yl)-2-oxopropyl phosphate + H2O (R03457, EC 4.2.1.19). Catalysed by imidazoleglycerol-phosphate dehydratase: Natpe_0055.
(7) 3-(Imidazol-4-yl)-2-oxopropyl phosphate <=> L-Histidinol phosphate. L-Histidinol phosphate + 2-Oxoglutarate <=> 3-(Imidazol-4-yl)-2-oxopropyl phosphate + L-Glutamate (R03243, EC 2.6.1.9). Catalysed by histidinol-phosphate aminotransferase: Natpe_2228.
(8) L-Histidinol phosphate <=> L-Histidinol. L-Histidinol phosphate + H2O <=> L-Histidinol + Orthophosphate (R03013, EC 3.1.3.15). Catalysed by histidinol-phosphatase (PHP family): Natpe_2916.
(9) L-Histidinol <=> L-Histidinal. L-Histidinol + NAD+ <=> L-Histidinal + NADH + H+ (R03012, EC 1.1.1.23). Catalysed by histidinol dehydrogenase: Natpe_2260.
(10) L-Histidinal <=> L-Histidine. L-Histidinal + H2O + NAD+ <=> L-Histidine + NADH + H+ (R01163, EC 1.1.1.23). Catalysed by histidinol dehydrogenase: Natpe_2260.

C5 isoprenoid biosynthesis, mevalonate pathway, archaea (module M00849, complete in this genome):
(1) Acetyl-CoA <=> Acetoacetyl-CoA. 2 Acetyl-CoA <=> CoA + Acetoacetyl-CoA (R00238, EC 2.3.1.16, 2.3.1.9). Catalysed by acetyl-CoA C-acetyltransferase: Natpe_1901, Natpe_2216, Natpe_2523, Natpe_2845; acetyl-CoA acyltransferase: Natpe_2940, Natpe_3524, Natpe_3551, Natpe_3593.
(2) Acetoacetyl-CoA + Acetyl-CoA <=> (S)-3-Hydroxy-3-methylglutaryl-CoA. (S)-3-Hydroxy-3-methylglutaryl-CoA + CoA <=> Acetyl-CoA + H2O + Acetoacetyl-CoA (R01978, EC 2.3.3.10). Catalysed by hydroxymethylglutaryl-CoA synthase: Natpe_1579, Natpe_2217.
(3) (S)-3-Hydroxy-3-methylglutaryl-CoA <=> (R)-Mevalonate. (R)-Mevalonate + CoA + 2 NADP+ <=> (S)-3-Hydroxy-3-methylglutaryl-CoA + 2 NADPH + 2 H+ (R02082, EC 1.1.1.34). Catalysed by hydroxymethylglutaryl-CoA reductase (NADPH): Natpe_3461.
(4) (R)-Mevalonate <=> (R)-5-Phosphomevalonate. ATP + (R)-Mevalonate <=> ADP + (R)-5-Phosphomevalonate (R02245, EC 2.7.1.36). Catalysed by mevalonate kinase: Natpe_1688.
(5) (R)-5-Phosphomevalonate <=> trans-Anhydromevalonate 5-phosphate. Reaction R12894. No gene is listed for this step.
(6) trans-Anhydromevalonate 5-phosphate <=> Isopentenyl phosphate. Reaction R12895. No gene is listed for this step.
* Alternative to steps 5-6: (R)-5-Phosphomevalonate <=> Isopentenyl phosphate. (R)-5-Phosphomevalonate + ATP <=> Isopentenyl phosphate + ADP + Orthophosphate + CO2 (R10561, EC 4.1.1.99). Catalysed by phosphomevalonate decarboxylase: Natpe_2790.
(7) From the product of step 3: (R)-Mevalonate <=> (R)-Mevalonate 3-phosphate. Reaction R10779. No gene is listed for this step.
(8) (R)-Mevalonate 3-phosphate <=> (R)-Mevalonate 3,5-bisphosphate. Reaction R10780. No gene is listed for this step.
(9) (R)-Mevalonate 3,5-bisphosphate <=> Isopentenyl phosphate. Reaction R10781. No gene is listed for this step.
(10) Isopentenyl phosphate <=> Isopentenyl diphosphate. ATP + Isopentenyl phosphate <=> ADP + Isopentenyl diphosphate (R10093, EC 2.7.4.26). Catalysed by isopentenyl phosphate kinase: Natpe_1689.
(11) Isopentenyl diphosphate <=> Dimethylallyl diphosphate (R01123, EC 5.3.3.2). Catalysed by isopentenyl-diphosphate Delta-isomerase: Natpe_1301, Natpe_3354.

Tryptophan biosynthesis, chorismate => tryptophan (module M00023, complete in this genome):
(1) Chorismate <=> Anthranilate. Chorismate + Ammonia <=> Anthranilate + Pyruvate + H2O (R00985, EC 4.1.3.27). Catalysed by anthranilate synthase component I: Natpe_1150, Natpe_3258; anthranilate synthase component II: Natpe_1149, Natpe_3259. Alternatively: Chorismate + L-Glutamine <=> Anthranilate + Pyruvate + L-Glutamate (R00986, EC 4.1.3.27). Catalysed by anthranilate synthase component I: Natpe_1150, Natpe_3258; anthranilate synthase component II: Natpe_1149, Natpe_3259.
(2) Anthranilate <=> N-(5-Phospho-D-ribosyl)anthranilate. N-(5-Phospho-D-ribosyl)anthranilate + Diphosphate <=> Anthranilate + 5-Phospho-alpha-D-ribose 1-diphosphate (R01073, EC 2.4.2.18). Catalysed by anthranilate phosphoribosyltransferase: Natpe_1152, Natpe_3536.
(3) N-(5-Phospho-D-ribosyl)anthranilate <=> 1-(2-Carboxyphenylamino)-1-deoxy-D-ribulose 5-phosphate (R03509, EC 5.3.1.24). Catalysed by phosphoribosylanthranilate isomerase: Natpe_1151.
(4) 1-(2-Carboxyphenylamino)-1-deoxy-D-ribulose 5-phosphate <=> Indoleglycerol phosphate. 1-(2-Carboxyphenylamino)-1-deoxy-D-ribulose 5-phosphate <=> Indoleglycerol phosphate + CO2 + H2O (R03508, EC 4.1.1.48). Catalysed by indole-3-glycerol phosphate synthase: Natpe_3294.
(5) Indoleglycerol phosphate <=> L-Tryptophan. L-Serine + Indoleglycerol phosphate <=> L-Tryptophan + D-Glyceraldehyde 3-phosphate + H2O (R02722, EC 4.2.1.20). Catalysed by tryptophan synthase alpha chain: Natpe_3296; tryptophan synthase beta chain: Natpe_0486, Natpe_3295.

Threonine biosynthesis, aspartate => homoserine => threonine (module M00018, complete in this genome):
(1) L-Aspartate <=> 4-Phospho-L-aspartate. ATP + L-Aspartate <=> ADP + 4-Phospho-L-aspartate (R00480, EC 2.7.2.4). Catalysed by aspartate kinase: Natpe_0006.
(2) 4-Phospho-L-aspartate <=> L-Aspartate 4-semialdehyde. L-Aspartate 4-semialdehyde + Orthophosphate + NADP+ <=> 4-Phospho-L-aspartate + NADPH + H+ (R02291, EC 1.2.1.11). Catalysed by aspartate-semialdehyde dehydrogenase: Natpe_2241.
(3) L-Aspartate 4-semialdehyde <=> L-Homoserine. L-Homoserine + NAD+ <=> L-Aspartate 4-semialdehyde + NADH + H+ (R01773, EC 1.1.1.3). Catalysed by homoserine dehydrogenase: Natpe_0663. Alternatively: L-Homoserine + NADP+ <=> L-Aspartate 4-semialdehyde + NADPH + H+ (R01775, EC 1.1.1.3). Catalysed by homoserine dehydrogenase: Natpe_0663.
(4) L-Homoserine <=> O-Phospho-L-homoserine. ATP + L-Homoserine <=> ADP + O-Phospho-L-homoserine (R01771, EC 2.7.1.39). Catalysed by homoserine kinase: Natpe_0600.
(5) O-Phospho-L-homoserine <=> L-Threonine. O-Phospho-L-homoserine + H2O <=> L-Threonine + Orthophosphate (R01466, EC 4.2.3.1). Catalysed by threonine synthase: Natpe_0761, Natpe_0944, Natpe_3677.

Bacterioruberin biosynthesis, archaea, lycopene => bacterioruberin (module M01041, complete in this genome):
(1) Lycopene <=> Dihydroisopentenyldehydrorhodopin. Dimethylallyl diphosphate + Lycopene + H2O <=> Dihydroisopentenyldehydrorhodopin + Diphosphate (R12285, EC 2.5.1.150). Catalysed by lycopene elongase/hydratase (dihydrobisanhydrobacterioruberin-forming): Natpe_1080.
(2) Dihydroisopentenyldehydrorhodopin <=> Isopentenyldehydrorhodopin. Dihydroisopentenyldehydrorhodopin + Acceptor <=> Isopentenyldehydrorhodopin + Reduced acceptor (R12708, EC 1.3.99.37). Catalysed by 1-hydroxy-2-isopentenylcarotenoid 3,4-desaturase: Natpe_1081.
(3) Isopentenyldehydrorhodopin <=> Dihydrobisanhydrobacterioruberin. Dimethylallyl diphosphate + Isopentenyldehydrorhodopin + H2O <=> Dihydrobisanhydrobacterioruberin + Diphosphate (R12286, EC 2.5.1.150). Catalysed by lycopene elongase/hydratase (dihydrobisanhydrobacterioruberin-forming): Natpe_1080.
(4) Dihydrobisanhydrobacterioruberin <=> Bisanhydrobacterioruberin. Dihydrobisanhydrobacterioruberin + Acceptor <=> Bisanhydrobacterioruberin + Reduced acceptor (R12709, EC 1.3.99.37). Catalysed by 1-hydroxy-2-isopentenylcarotenoid 3,4-desaturase: Natpe_1081.
(5) Bisanhydrobacterioruberin <=> Monoanhydrobacterioruberin. Monoanhydrobacterioruberin <=> Bisanhydrobacterioruberin + H2O (R12712, EC 4.2.1.161). Catalysed by bisanhydrobacterioruberin hydratase: Natpe_1079.
(6) Monoanhydrobacterioruberin <=> Bacterioruberin. Bacterioruberin <=> Monoanhydrobacterioruberin + H2O (R12711, EC 4.2.1.161). Catalysed by bisanhydrobacterioruberin hydratase: Natpe_1079.

Leucine biosynthesis, 2-oxoisovalerate => 2-oxoisocaproate (module M00432, complete in this genome):
(1) 3-Methyl-2-oxobutanoic acid + Acetyl-CoA <=> alpha-Isopropylmalate. alpha-Isopropylmalate + CoA <=> Acetyl-CoA + 3-Methyl-2-oxobutanoic acid + H2O (R01213, EC 2.3.3.13). Catalysed by 2-isopropylmalate synthase: Natpe_0984.
(2) alpha-Isopropylmalate <=> (2R,3S)-3-Isopropylmalate. alpha-Isopropylmalate <=> 2-Isopropylmaleate + H2O (R03968, EC 4.2.1.33). Catalysed by 3-isopropylmalate/(R)-2-methylmalate dehydratase large subunit: Natpe_0978; 3-isopropylmalate/(R)-2-methylmalate dehydratase small subunit: Natpe_0977. Then: (2R,3S)-3-Isopropylmalate <=> 2-Isopropylmaleate + H2O (R04001, EC 4.2.1.33). Catalysed by 3-isopropylmalate/(R)-2-methylmalate dehydratase large subunit: Natpe_0978; 3-isopropylmalate/(R)-2-methylmalate dehydratase small subunit: Natpe_0977.
(3) (2R,3S)-3-Isopropylmalate => 4-Methyl-2-oxopentanoate. (2R,3S)-3-Isopropylmalate + NAD+ <=> (2S)-2-Isopropyl-3-oxosuccinate + NADH + H+ (R04426, EC 1.1.1.85). Catalysed by 3-isopropylmalate dehydrogenase: Natpe_0975. Then: 4-Methyl-2-oxopentanoate + CO2 <=> (2S)-2-Isopropyl-3-oxosuccinate (R01652). Non-enzymatic.

Heme biosynthesis, archaea, siroheme => heme (module M00847, complete in this genome):
(1) Siroheme <=> 12,18-Didecarboxysiroheme. Siroheme <=> 12,18-Didecarboxysiroheme + 2 CO2 (R12000, EC 4.1.1.111). Catalysed by siroheme decarboxylase: Natpe_0577, Natpe_3535.
(2) 12,18-Didecarboxysiroheme <=> Fe-coproporphyrin III (R12001). Catalysed by Fe-coproporphyrin III synthase: Natpe_2455, Natpe_2538.
(3) Fe-coproporphyrin III <=> Heme. Fe-coproporphyrin III + 2 S-Adenosyl-L-methionine <=> Heme + 2 CO2 + 2 5'-Deoxyadenosine + 2 L-Methionine (R12002, EC 1.3.98.6). Catalysed by AdoMet-dependent heme synthase: Natpe_2540. Alternatively: Fe-coproporphyrin III + 2 Hydrogen peroxide <=> Heme + 2 CO2 + 4 H2O (R11522, EC 1.3.98.5). Catalysed by hydrogen peroxide-dependent heme synthase: Natpe_0437.

C10-C20 isoprenoid biosynthesis, bacteria (module M00364, complete in this genome):
(1) Dimethylallyl diphosphate + Isopentenyl diphosphate <=> Geranyl diphosphate. Dimethylallyl diphosphate + Isopentenyl diphosphate <=> Diphosphate + Geranyl diphosphate (R01658, EC 2.5.1.1). Catalysed by geranylgeranyl diphosphate synthase, type I: Natpe_0389, Natpe_1697, Natpe_2785.
(2) Geranyl diphosphate + Isopentenyl diphosphate <=> trans,trans-Farnesyl diphosphate. Geranyl diphosphate + Isopentenyl diphosphate <=> Diphosphate + trans,trans-Farnesyl diphosphate (R02003, EC 2.5.1.10). Catalysed by geranylgeranyl diphosphate synthase, type I: Natpe_0389, Natpe_1697, Natpe_2785.
(3) trans,trans-Farnesyl diphosphate + Isopentenyl diphosphate <=> Geranylgeranyl diphosphate. trans,trans-Farnesyl diphosphate + Isopentenyl diphosphate <=> Diphosphate + Geranylgeranyl diphosphate (R02061, EC 2.5.1.29). Catalysed by geranylgeranyl diphosphate synthase, type I: Natpe_0389, Natpe_1697, Natpe_2785.

Cysteine biosynthesis, serine => cysteine (module M00021, complete in this genome):
(1) L-Serine <=> O-Acetyl-L-serine. L-Serine + Acetyl-CoA <=> O-Acetyl-L-serine + CoA (R00586, EC 2.3.1.30). Catalysed by serine O-acetyltransferase: Natpe_3841.
(2) O-Acetyl-L-serine + Hydrogen sulfide <=> L-Cysteine. O-Acetyl-L-serine + Hydrogen sulfide <=> L-Cysteine + Acetate (R00897, EC 2.5.1.47). Catalysed by cysteine synthase: Natpe_2484, Natpe_3364.

Lysine biosynthesis, DAP aminotransferase pathway, aspartate => lysine (module M00527, partly present):
(1) L-Aspartate <=> 4-Phospho-L-aspartate. Reaction R00480 (Natpe_0006), as in step 1 of module M00018.
(2) 4-Phospho-L-aspartate <=> L-Aspartate 4-semialdehyde. Reaction R02291 (Natpe_2241), as in step 2 of module M00018.
(3) L-Aspartate 4-semialdehyde <=> (2S,4S)-4-Hydroxy-2,3,4,5-tetrahydrodipicolinate. L-Aspartate 4-semialdehyde + Pyruvate <=> (2S,4S)-4-Hydroxy-2,3,4,5-tetrahydrodipicolinate + H2O (R10147, EC 4.3.3.7). Catalysed by 4-hydroxy-tetrahydrodipicolinate synthase: Natpe_3223.
(4) (2S,4S)-4-Hydroxy-2,3,4,5-tetrahydrodipicolinate <=> 2,3,4,5-Tetrahydrodipicolinate. 2,3,4,5-Tetrahydrodipicolinate + NAD+ + H2O <=> (2S,4S)-4-Hydroxy-2,3,4,5-tetrahydrodipicolinate + NADH + H+ (R04198, EC 1.17.1.8). Catalysed by 4-hydroxy-tetrahydrodipicolinate reductase: Natpe_3222. Alternatively: 2,3,4,5-Tetrahydrodipicolinate + NADP+ + H2O <=> (2S,4S)-4-Hydroxy-2,3,4,5-tetrahydrodipicolinate + NADPH + H+ (R04199, EC 1.17.1.8). Catalysed by 4-hydroxy-tetrahydrodipicolinate reductase: Natpe_3222.
(5) 2,3,4,5-Tetrahydrodipicolinate <=> LL-2,6-Diaminoheptanedioate. Reaction R07613. No gene is listed for this step.
(6) LL-2,6-Diaminoheptanedioate <=> meso-2,6-Diaminoheptanedioate (R02735, EC 5.1.1.7). Catalysed by diaminopimelate epimerase: Natpe_3217.
(7) meso-2,6-Diaminoheptanedioate <=> L-Lysine. meso-2,6-Diaminoheptanedioate <=> L-Lysine + CO2 (R00451, EC 4.1.1.20). Catalysed by diaminopimelate decarboxylase: Natpe_3218.

Siroheme biosynthesis, glutamyl-tRNA => siroheme (module M00846, partly present):
(1) L-Glutamyl-tRNA(Glu) <=> (S)-4-Amino-5-oxopentanoate. L-Glutamyl-tRNA(Glu) + NADPH + H+ <=> (S)-4-Amino-5-oxopentanoate + tRNA(Glu) + NADP+ (R04109, EC 1.2.1.70). Catalysed by glutamyl-tRNA reductase: Natpe_0575, Natpe_2456.
(2) (S)-4-Amino-5-oxopentanoate <=> 5-Aminolevulinate. 5-Aminolevulinate <=> (S)-4-Amino-5-oxopentanoate (R02272, EC 5.4.3.8). Catalysed by glutamate-1-semialdehyde 2,1-aminomutase: Natpe_2485, Natpe_3788.
(3) 5-Aminolevulinate <=> Porphobilinogen. 2 5-Aminolevulinate <=> Porphobilinogen + 2 H2O (R00036, EC 4.2.1.24). Catalysed by porphobilinogen synthase: Natpe_3785.
(4) Porphobilinogen <=> Hydroxymethylbilane. 4 Porphobilinogen + H2O <=> Hydroxymethylbilane + 4 Ammonia (R00084, EC 2.5.1.61). Catalysed by hydroxymethylbilane synthase: Natpe_3792.
(5) Hydroxymethylbilane <=> Uroporphyrinogen III. Hydroxymethylbilane <=> Uroporphyrinogen III + H2O (R03165, EC 4.2.1.75). Catalysed by uroporphyrinogen-III synthase: Natpe_1815, Natpe_3794.
(6) Uroporphyrinogen III <=> Precorrin 2. 2 S-Adenosyl-L-methionine + Uroporphyrinogen III <=> 2 S-Adenosyl-L-homocysteine + Precorrin 2 (R03194, EC 2.1.1.107). Catalysed by uroporphyrin-III C-methyltransferase: Natpe_3793.
(7) Precorrin 2 <=> Sirohydrochlorin. Precorrin 2 + NAD+ <=> Sirohydrochlorin + NADH + H+ (R03947, EC 1.3.1.76). Catalysed by precorrin-2 dehydrogenase: Natpe_0576.
(8) Sirohydrochlorin <=> Siroheme. Reaction R02864. No gene is listed for this step.

Menaquinone biosynthesis, chorismate (+ polyprenyl-PP) => menaquinol (module M00116, partly present):
(1) Chorismate <=> Isochorismate (R01717, EC 5.4.4.2). Catalysed by menaquinone-specific isochorismate synthase: Natpe_2345.
(2) Isochorismate <=> 2-Succinyl-5-enolpyruvyl-6-hydroxy-3-cyclohexene-1-carboxylate. Isochorismate + 2-Oxoglutarate <=> 2-Succinyl-5-enolpyruvyl-6-hydroxy-3-cyclohexene-1-carboxylate + CO2 (R08165, EC 2.2.1.9). Catalysed by 2-succinyl-5-enolpyruvyl-6-hydroxy-3-cyclohexene-1-carboxylate synthase: Natpe_2346.
(3) 2-Succinyl-5-enolpyruvyl-6-hydroxy-3-cyclohexene-1-carboxylate <=> (1R,6R)-6-Hydroxy-2-succinylcyclohexa-2,4-diene-1-carboxylate. Reaction R08166. No gene is listed for this step.
(4) (1R,6R)-6-Hydroxy-2-succinylcyclohexa-2,4-diene-1-carboxylate <=> 2-Succinylbenzoate. 2-Succinylbenzoate + H2O <=> (1R,6R)-6-Hydroxy-2-succinylcyclohexa-2,4-diene-1-carboxylate (R04031, EC 4.2.1.113). Catalysed by o-succinylbenzoate synthase: Natpe_2355.
(5) 2-Succinylbenzoate <=> 2-Succinylbenzoyl-CoA. ATP + 2-Succinylbenzoate + CoA <=> AMP + Diphosphate + 2-Succinylbenzoyl-CoA (R04030, EC 6.2.1.26). Catalysed by o-succinylbenzoate---CoA ligase: Natpe_2356.
(6) 2-Succinylbenzoyl-CoA <=> 1,4-Dihydroxy-2-naphthoyl-CoA. 2-Succinylbenzoyl-CoA <=> 1,4-Dihydroxy-2-naphthoyl-CoA + H2O (R07263, EC 4.1.3.36). Catalysed by naphthoate synthase: Natpe_2352.
(7) 1,4-Dihydroxy-2-naphthoyl-CoA <=> 1,4-Dihydroxy-2-naphthoate. Reaction R07262. No gene is listed for this step.
(8) 1,4-Dihydroxy-2-naphthoate + all-trans-Polyprenyl diphosphate <=> Demethylmenaquinol. all-trans-Polyprenyl diphosphate + 1,4-Dihydroxy-2-naphthoate <=> Demethylmenaquinol + Diphosphate + CO2 (R10757, EC 2.5.1.74). Catalysed by 1,4-dihydroxy-2-naphthoate polyprenyltransferase: Natpe_2089, Natpe_2354.
(9) Demethylmenaquinol <=> Menaquinol. Reaction R09736. No gene is listed for this step.

Shikimate pathway, phosphoenolpyruvate + erythrose-4P => chorismate (module M00022, partly present):
(1) Phosphoenolpyruvate + D-Erythrose 4-phosphate <=> 2-Dehydro-3-deoxy-D-arabino-heptonate 7-phosphate. Reaction R01826. No gene is listed for this step.
(2) 2-Dehydro-3-deoxy-D-arabino-heptonate 7-phosphate <=> 3-Dehydroquinate. Reaction R03083. No gene is listed for this step.
(3) 3-Dehydroquinate <=> 3-Dehydroshikimate. 3-Dehydroquinate <=> 3-Dehydroshikimate + H2O (R03084, EC 4.2.1.10). Catalysed by 3-dehydroquinate dehydratase I: Natpe_3310.
(4) 3-Dehydroshikimate <=> Shikimate. Shikimate + NADP+ <=> 3-Dehydroshikimate + NADPH + H+ (R02413, EC 1.1.1.25). Catalysed by shikimate dehydrogenase: Natpe_3256.
(5) Shikimate <=> Shikimate 3-phosphate. ATP + Shikimate <=> ADP + Shikimate 3-phosphate (R02412, EC 2.7.1.71). Catalysed by shikimate kinase: Natpe_1178.
(6) Shikimate 3-phosphate <=> 5-O-(1-Carboxyvinyl)-3-phosphoshikimate. Phosphoenolpyruvate + Shikimate 3-phosphate <=> Orthophosphate + 5-O-(1-Carboxyvinyl)-3-phosphoshikimate (R03460, EC 2.5.1.19). Catalysed by 3-phosphoshikimate 1-carboxyvinyltransferase: Natpe_2941.
(7) 5-O-(1-Carboxyvinyl)-3-phosphoshikimate <=> Chorismate. 5-O-(1-Carboxyvinyl)-3-phosphoshikimate <=> Chorismate + Orthophosphate (R01714, EC 4.2.3.5). Catalysed by chorismate synthase: Natpe_2937.

Ornithine-ammonia cycle (module M00978, partly present):
(1) Ammonia <=> L-Glutamine. ATP + L-Glutamate + Ammonia <=> ADP + Orthophosphate + L-Glutamine (R00253, EC 6.3.1.2). Catalysed by glutamine synthetase: Natpe_0426, Natpe_1114.
(2) L-Glutamine <=> Carbamoyl phosphate. 2 ATP + L-Glutamine + HCO3- + H2O <=> 2 ADP + Orthophosphate + L-Glutamate + Carbamoyl phosphate (R00575, EC 6.3.5.5). Catalysed by carbamoyl-phosphate synthase large subunit: Natpe_0612; carbamoyl-phosphate synthase small subunit: Natpe_3360.
(3) Carbamoyl phosphate <=> L-Citrulline. Carbamoyl phosphate + L-Ornithine <=> Orthophosphate + L-Citrulline (R01398, EC 2.1.3.3). Catalysed by ornithine carbamoyltransferase: Natpe_3681.
(4) L-Citrulline <=> N-(L-Arginino)succinate. ATP + L-Citrulline + L-Aspartate <=> AMP + Diphosphate + N-(L-Arginino)succinate (R01954, EC 6.3.4.5). Catalysed by argininosuccinate synthase: Natpe_3689.
(5) N-(L-Arginino)succinate <=> L-Arginine. N-(L-Arginino)succinate <=> Fumarate + L-Arginine (R01086, EC 4.3.2.1). Catalysed by argininosuccinate lyase: Natpe_3688.
(6) L-Arginine <=> CO2 + Ammonia. Reaction R13308. No gene is listed for this step.

Glyoxylate cycle (module M00012, partly present):
(1) Acetyl-CoA + Oxaloacetate <=> Citrate. Citrate + CoA <=> Acetyl-CoA + H2O + Oxaloacetate (R00351, EC 2.3.3.1, 2.3.3.5). Catalysed by citrate synthase: Natpe_0732.
(2) Citrate <=> cis-Aconitate. Citrate <=> cis-Aconitate + H2O (R01325, EC 4.2.1.3). Catalysed by aconitate hydratase: Natpe_0517, Natpe_2493, Natpe_4415, Natpe_4427.
(3) cis-Aconitate <=> Isocitrate. Isocitrate <=> cis-Aconitate + H2O (R01900, EC 4.2.1.3). Catalysed by aconitate hydratase: Natpe_0517, Natpe_2493, Natpe_4415, Natpe_4427.
(4) Isocitrate <=> Glyoxylate. Reaction R00479. No gene is listed for this step.
(5) Acetyl-CoA + Glyoxylate => (S)-Malate. Reaction R00472 or R00473 then R10612. No gene is listed for this step.
(6) (S)-Malate <=> Oxaloacetate. (S)-Malate + NAD+ <=> Oxaloacetate + NADH + H+ (R00342, EC 1.1.1.37). Catalysed by malate dehydrogenase: Natpe_2128, Natpe_3827.

Pantothenate biosynthesis, valine/L-aspartate => pantothenate (module M00119, partly present):
(1) L-Valine <=> 3-Methyl-2-oxobutanoic acid. Reaction R01214 (Natpe_1023, Natpe_3263), as in step 5 of module M00019.
(2) 3-Methyl-2-oxobutanoic acid <=> 2-Dehydropantoate. 5,10-Methylenetetrahydrofolate + 3-Methyl-2-oxobutanoic acid + H2O <=> Tetrahydrofolate + 2-Dehydropantoate (R01226, EC 2.1.2.11). Catalysed by 3-methyl-2-oxobutanoate hydroxymethyltransferase: Natpe_1651.
(3) 2-Dehydropantoate <=> (R)-Pantoate. (R)-Pantoate + NADP+ <=> 2-Dehydropantoate + NADPH + H+ (R02472, EC 1.1.1.169). Catalysed by 2-dehydropantoate 2-reductase: Natpe_3803.
(4) New starting compound: L-Aspartate <=> beta-Alanine. L-Aspartate <=> beta-Alanine + CO2 (R00489, EC 4.1.1.11). Catalysed by tyrosine decarboxylase / aspartate 1-decarboxylase: Natpe_3324.
(5) (R)-Pantoate + beta-Alanine <=> Pantothenate. Reaction R02473. No gene is listed for this step.

Phenylalanine biosynthesis, chorismate => phenylpyruvate => phenylalanine (module M00024, partly present):
(1) Chorismate <=> Prephenate (R01715, EC 5.4.99.5). Catalysed by chorismate mutase: Natpe_1179.
(2) Prephenate <=> Phenylpyruvate. Prephenate <=> Phenylpyruvate + H2O + CO2 (R01373, EC 4.2.1.51). Catalysed by prephenate dehydratase: Natpe_0195.
(3) Phenylpyruvate <=> L-Phenylalanine. L-Phenylalanine + 2-Oxoglutarate <=> Phenylpyruvate + L-Glutamate (R00694, EC 2.6.1.1, 2.6.1.9). Catalysed by aspartate aminotransferase: Natpe_1397, Natpe_2101, Natpe_3050; histidinol-phosphate aminotransferase: Natpe_2228.

dTDP-L-Rha biosynthesis, Glc-1P => dTDP-L-Rha (module M00793, partly present):
(1) D-Glucose 1-phosphate <=> dTDP-glucose. dTTP + D-Glucose 1-phosphate <=> Diphosphate + dTDP-glucose (R02328, EC 2.7.7.24). Catalysed by glucose-1-phosphate thymidylyltransferase: Natpe_0995, Natpe_3269, Natpe_3921, Natpe_4172; UDP-N-acetylglucosamine diphosphorylase / glucose-1-phosphate thymidylyltransferase / UDP-N-acetylgalactosamine diphosphorylase / glucosamine-1-phosphate N-acetyltransferase / galactosamine-1-phosphate N-acetyltransferase: Natpe_2880.
(2) dTDP-glucose <=> dTDP-4-oxo-6-deoxy-D-glucose. dTDP-glucose <=> dTDP-4-oxo-6-deoxy-D-glucose + H2O (R06513, EC 4.2.1.46). Catalysed by dTDP-glucose 4,6-dehydratase: Natpe_4175.
(3) dTDP-4-oxo-6-deoxy-D-glucose <=> dTDP-4-dehydro-beta-L-rhamnose. Reaction R06514. No gene is listed for this step.
(4) dTDP-4-dehydro-beta-L-rhamnose <=> dTDP-L-rhamnose. Reaction R02777. No gene is listed for this step.

Zeaxanthin biosynthesis, lycopene => beta-carotene => zeaxanthin (module M01045, partly present):
(1) Lycopene <=> gamma-Carotene (R05341, EC 5.5.1.19). Catalysed by lycopene beta-cyclase: Natpe_0343.
(2) gamma-Carotene <=> beta-Carotene (R03824, EC 5.5.1.19). Catalysed by lycopene beta-cyclase: Natpe_0343.
(3) beta-Carotene <=> beta-Cryptoxanthin. Reaction R07558. No gene is listed for this step.
(4) beta-Cryptoxanthin <=> Zeaxanthin. Reaction R07559. No gene is listed for this step.

Further reactions:
* trans,trans-Farnesyl diphosphate <=> Presqualene diphosphate. 2 trans,trans-Farnesyl diphosphate <=> Diphosphate + Presqualene diphosphate (R00702, EC 2.5.1.21). Catalysed by farnesyl-diphosphate farnesyltransferase: Natpe_2859.
* Presqualene diphosphate <=> Squalene. Presqualene diphosphate + NADPH + H+ <=> Diphosphate + Squalene + NADP+ (R02872, EC 2.5.1.21). Catalysed by farnesyl-diphosphate farnesyltransferase: Natpe_2859.
* 3-Oxo-OPC8-CoA <=> OPC6-CoA. OPC6-CoA + Acetyl-CoA <=> CoA + 3-Oxo-OPC8-CoA (R07891, EC 2.3.1.16). Catalysed by acetyl-CoA acyltransferase: Natpe_2940, Natpe_3524, Natpe_3551, Natpe_3593.
* 3-Oxo-OPC6-CoA <=> OPC4-CoA. OPC4-CoA + Acetyl-CoA <=> CoA + 3-Oxo-OPC6-CoA (R07895, EC 2.3.1.16). Catalysed by acetyl-CoA acyltransferase: Natpe_2940, Natpe_3524, Natpe_3551, Natpe_3593.
* 3-Oxo-OPC4-CoA <=> (+)-7-Isojasmonic acid CoA. (+)-7-Isojasmonic acid CoA + Acetyl-CoA <=> CoA + 3-Oxo-OPC4-CoA (R07899, EC 2.3.1.16). Catalysed by acetyl-CoA acyltransferase: Natpe_2940, Natpe_3524, Natpe_3551, Natpe_3593.
* Geranylgeranyl diphosphate <=> Prephytoene diphosphate. 2 Geranylgeranyl diphosphate <=> Diphosphate + Prephytoene diphosphate (R02065, EC 2.5.1.32). Catalysed by 15-cis-phytoene synthase: Natpe_1076.
* Prephytoene diphosphate <=> 15-cis-Phytoene. Prephytoene diphosphate <=> Diphosphate + 15-cis-Phytoene (R04218, EC 2.5.1.32). Catalysed by 15-cis-phytoene synthase: Natpe_1076.
* L-Glutamate <=> L-Glutamyl-tRNA(Glu). tRNA(Glu) + L-Glutamate + ATP <=> L-Glutamyl-tRNA(Glu) + Diphosphate + AMP (R05578, EC 6.1.1.17). Catalysed by glutamyl-tRNA synthetase: Natpe_1699.
* 2-Phosphoglycolate <=> Glycolate. 2-Phosphoglycolate + H2O <=> Glycolate + Orthophosphate (R01334, EC 3.1.3.18). Catalysed by phosphoglycolate phosphatase: Natpe_0571, Natpe_2114; phosphoglycolate phosphatase: Natpe_1015.
* Glyoxylate + L-Glutamate <=> 2-Oxoglutarate + Glycine. Glycine + 2-Oxoglutarate <=> Glyoxylate + L-Glutamate (R00372, EC 2.6.1.44). Catalysed by alanine-glyoxylate transaminase / serine-glyoxylate transaminase / serine-pyruvate transaminase: Natpe_2267.
* Glycine <=> L-Serine. 5,10-Methylenetetrahydrofolate + Glycine + H2O <=> Tetrahydrofolate + L-Serine (R00945, EC 2.1.2.1). Catalysed by glycine hydroxymethyltransferase: Natpe_2511.
* L-Serine + Glyoxylate <=> Hydroxypyruvate + Glycine (R00588, EC 2.6.1.45). Catalysed by alanine-glyoxylate transaminase / serine-glyoxylate transaminase / serine-pyruvate transaminase: Natpe_2267.
* Glycine <=> Ammonia. Glycine + Tetrahydrofolate + NAD+ <=> 5,10-Methylenetetrahydrofolate + Ammonia + CO2 + NADH + H+ (R01221, EC 1.4.1.27). Catalysed by glycine cleavage system P protein (glycine dehydrogenase) subunit 1: Natpe_1582; glycine cleavage system P protein (glycine dehydrogenase) subunit 2: Natpe_1583; dihydrolipoyl dehydrogenase: Natpe_0223; glycine cleavage system T protein (aminomethyltransferase): Natpe_0431, Natpe_1564; glycine cleavage system H protein: Natpe_1563.
* D-Ribulose 5-phosphate <=> L-3,4-Dihydroxybutan-2-one 4-phosphate. D-Ribulose 5-phosphate <=> L-3,4-Dihydroxybutan-2-one 4-phosphate + Formate (R07281, EC 4.1.99.12). Catalysed by 3,4-dihydroxy 2-butanone 4-phosphate synthase: Natpe_1022.
* 5-Amino-6-(1-D-ribitylamino)uracil + L-3,4-Dihydroxybutan-2-one 4-phosphate <=> 6,7-Dimethyl-8-(D-ribityl)lumazine. 5-Amino-6-(1-D-ribitylamino)uracil + L-3,4-Dihydroxybutan-2-one 4-phosphate <=> 6,7-Dimethyl-8-(D-ribityl)lumazine + 2 H2O + Orthophosphate (R04457, EC 2.5.1.78). Catalysed by 6,7-dimethyl-8-ribityllumazine synthase: Natpe_3051.
* 6,7-Dimethyl-8-(D-ribityl)lumazine <=> Riboflavin. 2 6,7-Dimethyl-8-(D-ribityl)lumazine <=> Riboflavin + 5-Amino-6-(1-D-ribitylamino)uracil (R00066, EC 2.5.1.9). Catalysed by riboflavin synthase: Natpe_0406.
* FMN <=> FAD. ATP + FMN <=> Diphosphate + FAD (R00161, EC 2.7.7.2). Catalysed by FAD synthetase: Natpe_2072, Natpe_3870.
* D-Mannose 6-phosphate <=> D-Mannose 1-phosphate (R01818, EC 5.4.2.8). Catalysed by phosphomannomutase / phosphoglucomutase: Natpe_0082.
* D-Mannose 1-phosphate <=> GDP-mannose. GTP + D-Mannose 1-phosphate <=> Diphosphate + GDP-mannose (R00885, EC 2.7.7.13). Catalysed by mannose-1-phosphate guanylyltransferase: Natpe_3386.
* Indoleglycerol phosphate <=> Indole. Indoleglycerol phosphate <=> Indole + D-Glyceraldehyde 3-phosphate (R02340, EC 4.2.1.20). Catalysed by tryptophan synthase alpha chain: Natpe_3296; tryptophan synthase beta chain: Natpe_0486, Natpe_3295.
* L-Methionine <=> S-Adenosyl-L-methionine. Orthophosphate + Diphosphate + S-Adenosyl-L-methionine <=> ATP + L-Methionine + H2O (R00177, EC 2.5.1.6). Catalysed by S-adenosylmethionine synthetase: Natpe_2478.
* L-Arogenate <=> L-Phenylalanine. L-Arogenate <=> L-Phenylalanine + H2O + CO2 (R00691, EC 4.2.1.51). Catalysed by prephenate dehydratase: Natpe_0195.
